One subsystem of 378_genome (pavan-kumar-s/community_modelling), a genome-scale metabolic model of an organism or community that the file does not name: 4 reactions and 5 genes.

1. ATP:2-dehydro-3-deoxy-D-gluconate 6-phosphotransferase, EC 2.7.1.178, 2.7.1.45
   ATP + 2-keto-3-deoxygluconate -> H+ + ADP + 2-Keto-3-deoxy-6-phosphogluconate  (cytosol)
   Genes: NODE_2_998222_997191

2. 2-Dehydro-3-deoxy-D-gluconate:NAD+ 5-oxidoreductase, EC 1.1.1.125
   NAD + 2-keto-3-deoxygluconate <-> H+ + NADH + 2,5-Diketo-3-deoxy-D-gluconate  (cytosol)
   Genes: NODE_1_2265630_2266454

3. D-4-Hydroxy-2-oxoglutarate glyoxylate-lyase, EC 4.1.1.112, 4.1.1.3, 7.2.4.2
   (2R)-2-hydroxy-4-oxopentanedioate <-> Pyruvate + Glyoxalate  (cytosol)
   Genes: NODE_1_159489_161054 and (NODE_2_345914_347140 or NODE_3_72888_73958)

4. ATP:2-dehydro-3-deoxy-D-gluconate 6-phosphotransferase, EC 2.7.1.178, 2.7.1.45
   ATP + 2-keto-3-deoxygluconate -> H+ + ADP + 2-Dehydro-3-deoxy-D-galactonate 6-phosphate  (cytosol)
   Genes: NODE_2_998222_997191

Subsystem: 3,6-anhydro-alpha-L-galactopyranose degradation